Cardiolipin Biosynthesis CL(a-13:0/i-20:0/i-13:0/a-21:0)[rac] (SMP0476677)

Organism: Homo sapiens
Category: Metabolite Pathway / Metabolic

Summary:
Cardiolipin (CL) is an important component of the inner mitochondrial membrane where it constitutes about 20% of the total lipid composition. It is essential for the optimal function of numerous enzymes that are involved in mitochondrial energy metabolism (Wikipedia). Cardiolipin biosynthesis occurs mainly in the mitochondria, but there also exists an alternative synthesis route for CDP-diacylglycerol that takes place in the endoplasmic reticulum. This second route may supplement this pathway. All membrane-localized enzymes are coloured dark green in the image. First, dihydroxyacetone phosphate (or glycerone phosphate) from glycolysis is used by the cytosolic enzyme glycerol-3-phosphate dehydrogenase [NAD(+)] to synthesize sn-glycerol 3-phosphate. Second, the mitochondrial outer membrane enzyme glycerol-3-phosphate acyltransferase esterifies an acyl-group to the sn-1 position of sn-glycerol 3-phosphate to form 1-acyl-sn-glycerol 3-phosphate (lysophosphatidic acid or LPA). Third, the enzyme 1-acyl-sn-glycerol-3-phosphate acyltransferase converts LPA into phosphatidic acid (PA or 1,2-diacyl-sn-glycerol 3-phosphate) by esterifying an acyl-group to the sn-2 position of the glycerol backbone. PA is then transferred to the inner mitochondrial membrane to continue cardiolipin synthesis. Fourth, magnesium-dependent phosphatidate cytidylyltransferase catalyzes the conversion of PA into CDP-diacylglycerol. Fifth, CDP-diacylglycerol--glycerol-3-phosphate 3-phosphatidyltransferase synthesizes phosphatidylglycerophosphate (PGP). Sixth, phosphatidylglycerophosphatase and protein-tyrosine phosphatase dephosphorylates PGP to form phosphatidylglycerol (PG). Last, cardiolipin synthase catalyzes the synthesis of cardiolipin by transferring a phosphatidyl group from a second CDP-diacylglycerol to PG. It requires a divalent metal cation cofactor.

Reactions among these elements:
1. Dihydroxyacetone phosphate + NADH => Glycerol 3-phosphate + NAD; catalysed by Glycerol-3-phosphate dehydrogenase [NAD(+)], cytoplasmic (GPD1)
2. Anteisotridecanoyl-CoA + Glycerol 3-phosphate => Coenzyme A + LysoPA(a-13:0/0:0); catalysed by Glycerol-3-phosphate acyltransferase (GPAM)
3. LysoPA(a-13:0/0:0) + Isoeicosanoyl-CoA => PA(a-13:0/i-20:0) + Coenzyme A; catalysed by 1-Acyl-sn-glycerol-3-phosphate acyltransferase epsilon (AGPAT5)
4. Cytidine triphosphate + PA(a-13:0/i-20:0) => Pyrophosphate + CDP-DG(a-13:0/i-20:0); catalysed by Phosphatidate cytidylyltransferase 2 (CDS2)
5. CDP-DG(a-13:0/i-20:0) + Glycerol 3-phosphate => PGP(a-13:0/i-20:0) + Cytidine monophosphate; catalysed by CDP-diacylglycerol--glycerol-3-phosphate 3-phosphatidyltransferase, mitochondrial (PGS1)

Proteins:
Glycerol-3-phosphate dehydrogenase [NAD(+)], cytoplasmic (GPD1, P21695); 1-Acyl-sn-glycerol-3-phosphate acyltransferase epsilon (AGPAT5, Q9NUQ2); Phosphatidate cytidylyltransferase 2 (CDS2, O95674); CDP-diacylglycerol--glycerol-3-phosphate 3-phosphatidyltransferase, mitochondrial (PGS1, Q32NB8); Phosphatidylglycerophosphatase and protein-tyrosine phosphatase 1 (PTPMT1, Q8WUK0); Cardiolipin synthase (CRLS1, Q9UJA2); Glycerol-3-phosphate acyltransferase

Genes in the diagram:
GPAM

Metabolites:
Anteisotridecanoyl-CoA; CDP-DG(a-13:0/i-20:0); CDP-DG(i-13:0/a-21:0); Coenzyme A; Cytidine monophosphate; Cytidine triphosphate; Dihydroxyacetone phosphate; Glycerol 3-phosphate; Hydrogen Ion; Isoeicosanoyl-CoA; LysoPA(a-13:0/0:0); NAD; NADH; PA(a-13:0/i-20:0); PG(16:0/16:0); PGP(a-13:0/i-20:0); Phosphate; Pyrophosphate; Water

References:
PMID 16678169, PMID 21173190, PMID 22409430, PMID 24549054, PMID 7772607, PMID 14702039, PMID 17974005